Cardiolipin Biosynthesis CL(15:0/21:0/i-21:0/25:0) (SMP0662763)

Organism: Rattus norvegicus
Category: Metabolite Pathway / Metabolic
Propagated by homology from SMP0222249

Description
Cardiolipin (CL) is an important component of the inner mitochondrial membrane where it constitutes about 20% of the total lipid composition. It is essential for the optimal function of numerous enzymes that are involved in mitochondrial energy metabolism (Wikipedia). Cardiolipin biosynthesis occurs mainly in the mitochondria, but there also exists an alternative synthesis route for CDP-diacylglycerol that takes place in the endoplasmic reticulum. This second route may supplement this pathway. All membrane-localized enzymes are coloured dark green in the image. First, dihydroxyacetone phosphate (or glycerone phosphate) from glycolysis is used by the cytosolic enzyme glycerol-3-phosphate dehydrogenase [NAD(+)] to synthesize sn-glycerol 3-phosphate. Second, the mitochondrial outer membrane enzyme glycerol-3-phosphate acyltransferase esterifies an acyl-group to the sn-1 position of sn-glycerol 3-phosphate to form 1-acyl-sn-glycerol 3-phosphate (lysophosphatidic acid or LPA). Third, the enzyme 1-acyl-sn-glycerol-3-phosphate acyltransferase converts LPA into phosphatidic acid (PA or 1,2-diacyl-sn-glycerol 3-phosphate) by esterifying an acyl-group to the sn-2 position of the glycerol backbone. PA is then transferred to the inner mitochondrial membrane to continue cardiolipin synthesis. Fourth, magnesium-dependent phosphatidate cytidylyltransferase catalyzes the conversion of PA into CDP-diacylglycerol. Fifth, CDP-diacylglycerol--glycerol-3-phosphate 3-phosphatidyltransferase synthesizes phosphatidylglycerophosphate (PGP). Sixth, phosphatidylglycerophosphatase and protein-tyrosine phosphatase dephosphorylates PGP to form phosphatidylglycerol (PG). Last, cardiolipin synthase catalyzes the synthesis of cardiolipin by transferring a phosphatidyl group from a second CDP-diacylglycerol to PG. It requires a divalent metal cation cofactor.

References
PMID 15057822, PMID 22673903, PMID 15489334, PMID 15632090